Reactions with no subsystem in Caldicellulosiruptor bescii DSM 6725 (part 2 of 2)
Subsystem of KBase model GCF_000022325.1, a genome-scale metabolic model of Caldicellulosiruptor bescii DSM 6725. It holds 221 reactions and 164 genes.

105. 12-methyl-trans-tetra-dec-2-enoyl-ACP:NAD+ oxidoreductase (A-specific) (rxn05437_c0), EC 1.3.1.0
   NADH + H+ + 12-methyl-trans-tetra-dec-2-enoyl-ACP → NAD + 12-methyl-tetra-decanoyl-ACP  (cytosol)

106. 12-methyl-tetra-decanoyl-ACP:malonyl-[acyl-carrier-protein] C-acyltransferase (decarboxylating) (rxn05379_c0), EC 2.3.1.0
   Malonyl-acyl-carrierprotein- + 12-methyl-tetra-decanoyl-ACP → CO2 + ACP + 14-methyl-3-oxo-hexa-decanoyl-ACP  (cytosol)
   Genes: ATHE_RS05770 and fabF [ATHE_RS05790]

107. 14-methyl-3-oxo-hexa-decanoyl-ACP:NADP+ oxidoreductase (rxn05380_c0), EC 1.1.1.0
   NADPH + H+ + 14-methyl-3-oxo-hexa-decanoyl-ACP ⇌ NADP + 14-methyl-3-hydroxy-hexa-decanoyl-ACP  (cytosol)
   Genes: fabG [ATHE_RS05780]

108. 14-methyl-3-hydroxy-hexa-decanoyl-ACP hydro-lyase (rxn05381_c0), EC 4.2.1.0
   14-methyl-3-hydroxy-hexa-decanoyl-ACP → H2O + 14-methyl-trans-hexa-dec-2-enoyl-ACP  (cytosol)

109. 14-methyl-trans-hexa-dec-2-enoyl-ACP:NAD+ oxidoreductase (A-specific) (rxn05438_c0), EC 1.3.1.0
   NADH + H+ + 14-methyl-trans-hexa-dec-2-enoyl-ACP → NAD + 14-methyl-hexa-decanoyl-ACP  (cytosol)

110. citrate hydroxymutase (rxn00973_c0), EC 4.2.1.3
   Citrate ⇌ Isocitrate  (cytosol)
   Genes: ATHE_RS02590

111. DNA replication (rxn13783_c0)
   → DNA replication  (cytosol)
   Genes: ATHE_RS06305 and ATHE_RS03970 and ATHE_RS01205 and dnaA [ATHE_RS00005] and ATHE_RS06420 and ATHE_RS12660 and ATHE_RS10525 and smc [ATHE_RS05845] and ATHE_RS12120 and holA [ATHE_RS09630] and priA [ATHE_RS05195] and ATHE_RS01650 and ATHE_RS11910 and ATHE_RS03225 and gyrB [ATHE_RS00025] and gyrA [ATHE_RS00030] and ATHE_RS07280 and scpB [ATHE_RS03975] and ATHE_RS00305 and topA [ATHE_RS10955] and dnaN [ATHE_RS00010] and ATHE_RS05510 and ATHE_RS05125 and ligA [ATHE_RS08105] and dnaX [ATHE_RS10580] and ATHE_RS12550 and dnaG [ATHE_RS03545] and ATHE_RS09080 and ATHE_RS02545

112. aminopeptidase (rxn12637_c0), EC 3.4.13.18
   H2O + gly-asp-L ⇌ Glycine + L-Aspartate  (cytosol)
   Genes: map [ATHE_RS08670] or ATHE_RS08500

113. Gly-Phe aminopeptidase (rxn12846_c0), EC 3.4.11.2
   H2O + Gly-Phe ⇌ Glycine + L-Phenylalanine  (cytosol)
   Genes: map [ATHE_RS08670] or ATHE_RS08500

114. aminopeptidase (rxn12641_c0), EC 3.4.13.18
   H2O + L-alanylglycine ⇌ Glycine + L-Alanine  (cytosol)
   Genes: map [ATHE_RS08670] or ATHE_RS08500

115. Gly-Try aminopeptidase (rxn12847_c0), EC 3.4.11.2
   H2O + Gly-Tyr ⇌ Glycine + L-Tyrosine  (cytosol)
   Genes: map [ATHE_RS08670] or ATHE_RS08500

116. aminopeptidase (rxn12646_c0), EC 3.4.13.18
   H2O + Gly-Gln ⇌ Glycine + L-Glutamine  (cytosol)
   Genes: map [ATHE_RS08670] or ATHE_RS08500

117. Gly-Cys aminopeptidase (rxn12844_c0), EC 3.4.11.2
   H2O + Gly-Cys ⇌ Glycine + L-Cysteine  (cytosol)
   Genes: map [ATHE_RS08670] or ATHE_RS08500

118. methionyl aminopeptidase (rxn12634_c0)
   H2O + gly-glu-L ⇌ L-Glutamate + Glycine  (cytosol)
   Genes: map [ATHE_RS08670] or ATHE_RS08500

119. 10-Formyltetrahydrofolate:L-glutamate ligase (ADP-forming) (rxn01210_c0), EC 6.3.2.12, 6.3.2.17
   ATP + L-Glutamate + 10-Formyltetrahydrofolate → ADP + Phosphate + H+ + 10-Formyl-THF-L-glutamate  (cytosol)
   Genes: ATHE_RS07430

120. methionyl aminopeptidase (rxn12640_c0)
   H2O + ala-L-glu-L ⇌ L-Glutamate + L-Alanine  (cytosol)
   Genes: map [ATHE_RS08670] or ATHE_RS08500

121. 4-Hydroxy-L-glutamate:2-oxoglutarate aminotransferase (rxn02339_c0), EC 2.6.1.23
   2-Oxoglutarate + 4-Hydroxy-L-glutamate ⇌ L-Glutamate + 4-Hydroxy-2-oxoglutarate  (cytosol)
   Genes: ATHE_RS05645 and ATHE_RS07050

122. methionyl aminopeptidase (rxn12644_c0)
   H2O + ala-L-Thr-L ⇌ L-Alanine + L-Threonine  (cytosol)
   Genes: map [ATHE_RS08670] or ATHE_RS08500

123. aminopeptidase (rxn12639_c0), EC 3.4.13.18
   H2O + Ala-Gln ⇌ L-Alanine + L-Glutamine  (cytosol)
   Genes: map [ATHE_RS08670] or ATHE_RS08500

124. aminopeptidase (rxn12633_c0), EC 3.4.13.18
   H2O + ala-L-asp-L ⇌ L-Alanine + L-Aspartate  (cytosol)
   Genes: map [ATHE_RS08670] or ATHE_RS08500

125. aminopeptidase (rxn12642_c0), EC 3.4.13.18
   H2O + Ala-His ⇌ L-Alanine + L-Histidine  (cytosol)
   Genes: map [ATHE_RS08670] or ATHE_RS08500

126. methionyl aminopeptidase (rxn12636_c0)
   H2O + H+ + met-L-ala-L ⇌ L-Alanine + L-Methionine  (cytosol)
   Genes: map [ATHE_RS08670] or ATHE_RS08500

127. aminopeptidase (rxn12635_c0), EC 3.4.13.18
   H2O + Gly-Met ⇌ Glycine + L-Methionine  (cytosol)
   Genes: map [ATHE_RS08670] or ATHE_RS08500

128. Gly-Leu aminopeptidase (rxn12845_c0), EC 3.4.11.2
   H2O + Gly-Leu ⇌ Glycine + L-Leucine  (cytosol)
   Genes: map [ATHE_RS08670] or ATHE_RS08500

129. methionyl aminopeptidase (rxn12645_c0)
   H2O + gly-asn-L ⇌ Glycine + L-Asparagine  (cytosol)
   Genes: map [ATHE_RS08670] or ATHE_RS08500

130. isopentadecanoyl-lipoteichoic acid synthesis (n=24), linked, glucose substituted (rxn10304_c0), EC 2.4.1.52
   24 UDP-glucose + Isopentadecanoyllipoteichoic acid (n=24), linked, unsubstituted ⇌ 24 UDP + Isopentadecanoyllipoteichoic acid (n=24), linked, glucose substituted  (cytosol)
   Genes: ATHE_RS10375

131. 4-methyl-pentanoyl-ACP:malonyl-[acyl-carrier-protein] C-acyltransferase (decarboxylating) (rxn05413_c0), EC 2.3.1.0
   Malonyl-acyl-carrierprotein- + 4-methyl-pentanoyl-ACP → CO2 + ACP + 6-methyl-3-oxo-heptanoyl-ACP  (cytosol)
   Genes: ATHE_RS05770 and fabF [ATHE_RS05790]

132. 6-methyl-3-oxo-heptanoyl-ACP:NADP+ oxidoreductase (rxn05414_c0), EC 1.1.1.0
   NADPH + H+ + 6-methyl-3-oxo-heptanoyl-ACP ⇌ NADP + 6-methyl-3-hydroxy-heptanoyl-ACP  (cytosol)
   Genes: fabG [ATHE_RS05780]

133. NAD kinase (dTTP) (rxn10060_c0), EC 2.7.1.23
   NAD + TTP ⇌ NADP + H+ + dTDP  (cytosol)
   Genes: ATHE_RS06655

134. palmitoyl-lipoteichoic acid synthesis (n=24), linked, N-acetylglucosamine substituted (rxn10307_c0), EC 2.7.8.-
   24 UDP-N-acetylglucosamine + Palmitoyllipoteichoic acid (n=24), linked, unsubstituted ⇌ 24 UDP + Palmitoyllipoteichoic acid (n=24), linked, N-acetyl-D-glucosamine  (cytosol)
   Genes: ATHE_RS04180

135. methionyl aminopeptidase (rxn12638_c0)
   H2O + gly-pro-L → Glycine + L-Proline  (cytosol)
   Genes: map [ATHE_RS08670] or ATHE_RS08500

136. (S)-2-methylbutanoyl-CoA:oxygen 2,3-oxidoreductase (rxn02268_c0), EC 1.3.99.2
   O2 + 2 2-Methylbutyryl-CoA → 2 H2O + 2 Tiglyl-CoA  (cytosol)
   Genes: ATHE_RS06155

137. FACOAL150(anteiso) (rxn05248_c0), EC 6.2.1.3
   ATP + CoA + fa4 → PPi + AMP + fa4coa  (cytosol)
   Genes: ATHE_RS03950

138. 6-methyl-heptanoyl-ACP:malonyl-[acyl-carrier-protein] C-acyltransferase (decarboxylating) (rxn05417_c0), EC 2.3.1.0
   Malonyl-acyl-carrierprotein- + 6-methyl-heptanoyl-ACP → CO2 + ACP + 8-methyl-3-oxo-nonanoyl-ACP  (cytosol)
   Genes: ATHE_RS05770 and fabF [ATHE_RS05790]

139. 8-methyl-3-oxo-nonanoyl-ACP:NADP+ oxidoreductase (rxn05418_c0), EC 1.1.1.0
   NADPH + H+ + 8-methyl-3-oxo-nonanoyl-ACP ⇌ NADP + 8-methyl-3-hydroxy-nonanoyl-ACP  (cytosol)
   Genes: fabG [ATHE_RS05780]

140. pyruvate ferredoxin oxidoreductase (rxn05938_c0), EC 1.2.7.1
   CO2 + Acetyl-CoA + H+ + Reducedferredoxin ⇌ CoA + Pyruvate + Oxidizedferredoxin  (cytosol)
   Genes: (ATHE_RS04390 and ATHE_RS08585) or (ATHE_RS08580 and ATHE_RS04405) or (ATHE_RS08580 and porA [ATHE_RS04400]) or (ATHE_RS04395 and ATHE_RS08585)

141. 2-Acetolactate pyruvate-lyase (carboxylating) (rxn02185_c0), EC 2.2.1.6
   TPP + ALCTT ⇌ Pyruvate + 2-Hydroxyethyl-ThPP  (cytosol)
   Genes: ilvN [ATHE_RS02490] and ilvB [ATHE_RS02485] and ilvB [ATHE_RS03325]

142. (S)-2-Aceto-2-hydroxybutanoate pyruvate-lyase (carboxylating) (rxn03194_c0), EC 2.2.1.6
   2-Oxobutyrate + 2-Hydroxyethyl-ThPP ⇌ TPP + 2-Aceto-2-hydroxybutanoate  (cytosol)
   Genes: ilvN [ATHE_RS02490] and ilvB [ATHE_RS02485] and ilvB [ATHE_RS03325]

143. anteisopentadecanoyl-lipoteichoic acid synthesis (n=24), linked, N-acetylglucosamine substituted (rxn10314_c0), EC 2.7.8.-
   24 UDP-N-acetylglucosamine + Anteisopentadecanoyllipoteichoic acid (n=24), linked, unsubstituted ⇌ 24 UDP + Anteisopentadecanoyllipoteichoic acid (n=24), linked, N-acetyl-D-glucosamine  (cytosol)
   Genes: ATHE_RS04180

144. NCAIR synthetase and NCAIR mutase (rxn05229_c0)
   ATP + H2CO3 + AIR → ADP + Phosphate + H+ + 5'-Phosphoribosyl-4-carboxy-5-aminoimidazole  (cytosol)
   Genes: purE [ATHE_RS05890] and ATHE_RS05885

145. 4-amino-5-hydroxymethyl-2-methylpyrimidine synthetase (rxn09997_c0)
   H2O + AIR ⇌ 0.5 O2 + Phosphate + H+ + Glycolaldehyde + Toxopyrimidine  (cytosol)
   Genes: thiC [ATHE_RS01810]

146. Ethanolamine:oxygen oxidoreductase (deaminating) (rxn01072_c0), EC 1.4.3.8
   NH3 + H2O2 + Glycolaldehyde → H2O + O2 + Aminoethanol  (cytosol)

147. Acetyl-CoA:carbon-dioxide ligase (ADP-forming) (rxn06673_c0), EC 6.4.1.2
   Acetyl-CoA + Carboxybiotin-carboxyl-carrier protein → Malonyl-CoA + Holo-[carboxylase]  (cytosol)
   Genes: ATHE_RS06580

148. guanylate kinase (GMP:dATP) (rxn09562_c0)
   H+ + dATP + GMP ⇌ GDP + dADP  (cytosol)
   Genes: gmk [ATHE_RS05180]

149. RNA transcription (rxn13784_c0)
   → RNA transcription  (cytosol)
   Genes: ATHE_RS13950 and rpoC [ATHE_RS04030] and rpoB [ATHE_RS04025] and ATHE_RS08635 and rnc [ATHE_RS05795] and nusA [ATHE_RS05250] and rpoD [ATHE_RS03550] and ATHE_RS08590 and ATHE_RS12215 and ATHE_RS00395

150. alpha-N-arabinofuranosidase (rxn09988_c0), EC 3.2.1.55
   2 H2O + Arabinan → 3 L-Arabinose  (cytosol)
   Genes: arfA [ATHE_RS05520]

151. aminopeptidase (rxn12643_c0), EC 3.4.13.18
   H2O + Ala-Leu → L-Alanine + L-Leucine  (cytosol)
   Genes: map [ATHE_RS08670] or ATHE_RS08500

152. myristoyl-lipoteichoic acid synthesis (n=24), linked, glucose substituted (rxn10299_c0), EC 2.4.1.52
   24 UDP-glucose + Myristoyllipoteichoic acid (n=24), linked, unsubstituted ⇌ 24 UDP + Myristoyllipoteichoic acid (n=24), linked, glucose substituted  (cytosol)
   Genes: ATHE_RS10375

153. FACOAL170(anteiso) (rxn05251_c0), EC 6.2.1.3
   ATP + CoA + fa12 → PPi + AMP + fa12coa  (cytosol)
   Genes: ATHE_RS03950

154. Protein biosynthesis (rxn13782_c0)
   → Protein biosynthesis  (cytosol)
   Genes: rpmC [ATHE_RS08735] and gltX [ATHE_RS11355] and trpS [ATHE_RS03965] and rplV [ATHE_RS08750] and hisS [ATHE_RS02940] and rplS [ATHE_RS04865] and serS [ATHE_RS04380] and cysS [ATHE_RS11345] and rpsD [ATHE_RS08640] and rplB [ATHE_RS08760] and rplI [ATHE_RS04425] and rplX [ATHE_RS08720] and rpsE [ATHE_RS08690] and rpsK [ATHE_RS08645] and rpmB [ATHE_RS11060] and thrS [ATHE_RS04010] and rpsR [ATHE_RS10520] and rpmH [ATHE_RS13955] and rpsF [ATHE_RS10530] and rpmI [ATHE_RS06020] and rpmF [ATHE_RS06290] and rplW [ATHE_RS08765] and rpsI [ATHE_RS10390] and rpsO [ATHE_RS05285] and rpsH [ATHE_RS08705] and rplM [ATHE_RS10395] and rplA [ATHE_RS07655] and rplD [ATHE_RS08770] and rplT [ATHE_RS06025] and rplL [ATHE_RS07645] and rpsB [ATHE_RS09130] and ATHE_RS08710 and metG [ATHE_RS01495] and rpsC [ATHE_RS08745] and rpsG [ATHE_RS04045] and rpsJ [ATHE_RS08780] and ileS [ATHE_RS06735] and gltX [ATHE_RS04715] and rplE [ATHE_RS08715] and rplP [ATHE_RS08740] and rpmG [ATHE_RS07675] and rplN [ATHE_RS08725] and rplQ [ATHE_RS08630] and rplU [ATHE_RS05595] and gatB [ATHE_RS03815] and rpsU [ATHE_RS06335] and rpsQ [ATHE_RS08730] and gatA [ATHE_RS03810] and alaS [ATHE_RS06645] and rpmA [ATHE_RS05605] and tilS [ATHE_RS03185] and rplF [ATHE_RS08700] and rplC [ATHE_RS08775] and pheS [ATHE_RS06410] and rpmE [ATHE_RS05345] and rplJ [ATHE_RS07650] and ATHE_RS07435 and lysS [ATHE_RS03285] and pheT [ATHE_RS06415] and rpsP [ATHE_RS04845] and gatC [ATHE_RS03805] and argS [ATHE_RS10230] and rpsL [ATHE_RS04040] and tyrS [ATHE_RS04450] and rpsM [ATHE_RS08650] and fmt [ATHE_RS05205] and rpsS [ATHE_RS08755] and rplO [ATHE_RS08685] and aspS [ATHE_RS02945] and rplR [ATHE_RS08695] and leuS [ATHE_RS06265] and rpmJ [ATHE_RS08655] and rpsT [ATHE_RS09625]

155. 12-methyl-tridecanoyl-ACP:malonyl-[acyl-carrier-protein] C-acyltransferase (decarboxylating) (rxn05429_c0), EC 2.3.1.0
   Malonyl-acyl-carrierprotein- + 12-methyl-tridecanoyl-ACP → CO2 + ACP + 14-methyl-3-oxo-pentadecanoyl-ACP  (cytosol)
   Genes: ATHE_RS05770 and fabF [ATHE_RS05790]

156. 14-methyl-3-oxo-pentadecanoyl-ACP:NADP+ oxidoreductase (rxn05430_c0), EC 1.1.1.0
   NADPH + H+ + 14-methyl-3-oxo-pentadecanoyl-ACP ⇌ NADP + 14-methyl-3-hydroxy-pentadecanoyl-ACP  (cytosol)
   Genes: fabG [ATHE_RS05780]

157. anteisopentadecanoyl-lipoteichoic acid synthesis (n=24), linked, glucose substituted (rxn10305_c0), EC 2.4.1.52
   24 UDP-glucose + Anteisopentadecanoyllipoteichoic acid (n=24), linked, unsubstituted ⇌ 24 UDP + Anteisopentadecanoyllipoteichoic acid (n=24), linked, glucose substituted  (cytosol)
   Genes: ATHE_RS10375

158. teichuronic acid (n=45), unlinked, GalNAc-GlcA repeated (rxn09996_c0)
   45 UDPglucuronate + 45 UDP-N-acetyl-D-galactosamine ⇌ 45 UDP + 45 UMP + teichuronic acid (GlcA + GalNac, 45 repeating unit)  (cytosol)
   Genes: ATHE_RS06205

159. 2-Acetolactate methylmutase (rxn02187_c0), EC 5.4.99.3
   ALCTT ⇌ 2-Oxo-3-hydroxyisovalerate  (cytosol)
   Genes: ilvC [ATHE_RS02495]

160. 3-Oxooctodecanoyl-ACP:malonyl-[acyl-carrier-protein] C-acyltransferase (decarboxylating) (rxn05460_c0), EC 2.3.1.0
   hexadecanoyl-acp + Malonyl-acyl-carrierprotein- → CO2 + ACP + 3-Oxooctodecanoyl-ACP  (cytosol)
   Genes: ATHE_RS05770 and fabF [ATHE_RS05790]

161. 3-Hydroxyoctodecanoyl-ACP:NADP+ oxidoreductase (rxn05461_c0), EC 1.1.1.0
   NADPH + H+ + 3-Oxooctodecanoyl-ACP ⇌ NADP + 3-Hydroxyoctodecanoyl-ACP  (cytosol)
   Genes: fabG [ATHE_RS05780]

162. isopentadecanoyl-lipoteichoic acid synthesis (n=24), linked, N-acetylglucosamine substituted (rxn10313_c0), EC 2.7.8.-
   24 UDP-N-acetylglucosamine + Isopentadecanoyllipoteichoic acid (n=24), linked, unsubstituted ⇌ 24 UDP + Isopentadecanoyllipoteichoic acid (n=24), linked, N-acetyl-D-glucosamine  (cytosol)
   Genes: ATHE_RS04180

163. rxn04132 (rxn04132_c0)
   H2O + 5-Hydroxyisourate → CO2 + H+ + (R)-Allantoin  (cytosol)

164. FACOAL140(ISO) (rxn05247_c0), EC 6.2.1.3
   ATP + CoA + fa1 → PPi + AMP + fa1coa  (cytosol)
   Genes: ATHE_RS03950

165. isotetradecanoyl-lipoteichoic acid synthesis (n=24), linked, glucose substituted (rxn10303_c0), EC 2.4.1.52
   24 UDP-glucose + Isotetradecanoyllipoteichoic acid (n=24), linked, unsubstituted ⇌ 24 UDP + Isotetradecanoyllipoteichoic acid (n=24), linked, glucose substituted  (cytosol)
   Genes: ATHE_RS10375

166. beta-glucosidase (methyl-alpha-D-glucoside) (rxn09978_c0), EC 3.2.1.21
   H2O + alpha-Methyl-D-glucoside ⇌ D-Glucose + Methanol  (cytosol)
   Genes: ATHE_RS02260 and ATHE_RS11855

167. D-glucose aldose-ketose-isomerase (rxn00223_c0), EC 5.3.1.5
   D-Glucose ⇌ D-Fructose  (cytosol)
   Genes: xylA [ATHE_RS02995]

168. ATP:D-fructose 6-phosphotransferase (rxn00547_c0), EC 2.7.1.1, 2.7.1.4
   ATP + D-Fructose ⇌ ADP + H+ + D-fructose-6-phosphate  (cytosol)
   Genes: ATHE_RS10640

169. D-glucose-6-phosphate aldose-ketose-isomerase (rxn00558_c0), EC 5.3.1.9
   D-glucose-6-phosphate ⇌ D-fructose-6-phosphate  (cytosol)
   Genes: ATHE_RS03085

170. beta-glucosidase (rxn09979_c0), EC 3.2.1.21
   H2O + beta-Methylglucoside ⇌ D-Glucose + Methanol  (cytosol)
   Genes: ATHE_RS02260 and ATHE_RS11855

171. Glycerone phosphate phosphohydrolase (alkaline optimum) (rxn00743_c0), EC 3.1.3.1, 3.1.3.2
   H2O + Glycerone-phosphate → Phosphate + Glycerone  (cytosol)
   Genes: ATHE_RS13910

172. glycerol-3-phosphate: acyl-coa acyltransferase (16:0) (rxn10202_c0), EC 2.3.1.15
   H+ + Glycerol-3-phosphate + Palmitoyl-CoA → CoA + 1-hexadecanoyl-sn-glycerol 3-phosphate  (cytosol)
   Genes: plsX [ATHE_RS05765] and plsY [ATHE_RS03740] and ATHE_RS10970

173. palmitoyl-1-acylglycerol-3-phosphate O-acyltransferase (rxn10211_c0), EC 2.3.1.51
   Palmitoyl-CoA + 1-hexadecanoyl-sn-glycerol 3-phosphate → CoA + 1,2-dihexadecanoyl-sn-glycerol 3-phosphate  (cytosol)
   Genes: ATHE_RS06625

174. FACOAL170(ISO) (rxn05252_c0), EC 6.2.1.3
   ATP + CoA + fa11 → PPi + AMP + fa11coa  (cytosol)
   Genes: ATHE_RS03950

175. isohexadecanoyl-lipoteichoic acid synthesis (n=24), linked, glucose substituted (rxn10306_c0), EC 2.4.1.52
   24 UDP-glucose + Isohexadecanoyllipoteichoic acid (n=24), linked, unsubstituted ⇌ 24 UDP + Isohexadecanoyllipoteichoic acid (n=24), linked, glucose substituted  (cytosol)
   Genes: ATHE_RS10375

176. FACOAL150(ISO) (rxn05249_c0), EC 6.2.1.3
   ATP + CoA + fa3 → PPi + AMP + fa3coa  (cytosol)
   Genes: ATHE_RS03950

177. Dihydrolipoamide:NAD+ oxidoreductase (rxn01241_c0), EC 1.8.1.4
   NAD + Dihydrolipoamide ⇌ NADH + H+ + Lipoamide  (cytosol)
   Genes: lpdA [ATHE_RS03500]

178. isohexadecanoyl-lipoteichoic acid synthesis (n=24), linked, N-acetylglucosamine substituted (rxn10315_c0), EC 2.7.8.-
   24 UDP-N-acetylglucosamine + Isohexadecanoyllipoteichoic acid (n=24), linked, unsubstituted ⇌ 24 UDP + Isohexadecanoyllipoteichoic acid (n=24), linked, N-acetyl-D-glucosamine  (cytosol)
   Genes: ATHE_RS04180

179. 1,4-alpha-glucan-branching enzyme (rxn05740_c0)
   Phosphate + Glycogen ⇌ Glucose-1-phosphate + glycogen(n-1)  (cytosol)
   Genes: glgP [ATHE_RS13000] and ATHE_RS02745

180. rxn04133 (rxn04133_c0)
   H2O + 5-Hydroxyisourate → CO2 + H+ + Allantoin  (cytosol)

181. Acetamide amidohydrolase (rxn00231_c0), EC 3.5.1.4
   H2O + Acetamide → NH3 + Acetate  (cytosol)
   Genes: ATHE_RS03130

182. 8-methyl-nonanoyl-ACP:malonyl-[acyl-carrier-protein] C-acyltransferase (decarboxylating) (rxn05421_c0), EC 2.3.1.0
   Malonyl-acyl-carrierprotein- + 8-methyl-nonanoyl-ACP → CO2 + ACP + 10-methyl-3-oxo-undecanoyl-ACP  (cytosol)
   Genes: ATHE_RS05770 and fabF [ATHE_RS05790]

183. 10-methyl-3-oxo-undecanoyl-ACP:NADP+ oxidoreductase (rxn05422_c0), EC 1.1.1.0
   NADPH + H+ + 10-methyl-3-oxo-undecanoyl-ACP ⇌ NADP + 10-methyl-3-hydroxy-undecanoyl-ACP  (cytosol)
   Genes: fabG [ATHE_RS05780]

184. hydrogen peroxide reductase (thioredoxin) (rxn09296_c0), EC 1.11.1.-
   H2O2 + trdrd → 2 H2O + trdox  (cytosol)
   Genes: trxA [ATHE_RS08135]

185. myristoyl-lipoteichoic acid synthesis (n=24), linked, N-acetylglucosamine substituted (rxn10308_c0), EC 2.7.8.-
   24 UDP-N-acetylglucosamine + Myristoyllipoteichoic acid (n=24), linked, unsubstituted ⇌ 24 UDP + Myristoyllipoteichoic acid (n=24), linked, N-acetyl-D-glucosamine  (cytosol)
   Genes: ATHE_RS04180

186. 2-Methylpropanoyl-CoA:oxygen 2,3-oxidoreductase (rxn01923_c0), EC 1.3.99.2
   O2 + 2 Isobutyryl-CoA → 2 H2O + 2 Methacrylyl-CoA  (cytosol)
   Genes: ATHE_RS06155

187. isotetradecanoyl-lipoteichoic acid synthesis (n=24), linked, N-acetylglucosamine substituted (rxn10312_c0), EC 2.7.8.-
   24 UDP-N-acetylglucosamine + Isotetradecanoyllipoteichoic acid (n=24), linked, unsubstituted ⇌ 24 UDP + Isotetradecanoyllipoteichoic acid (n=24), linked, N-acetyl-D-glucosamine  (cytosol)
   Genes: ATHE_RS04180

188. 10-methyl-undecanoyl-ACP:malonyl-[acyl-carrier-protein] C-acyltransferase (decarboxylating) (rxn05425_c0), EC 2.3.1.0
   Malonyl-acyl-carrierprotein- + 10-methyl-undecanoyl-ACP → CO2 + ACP + 12-methyl-3-oxo-tridecanoyl-ACP  (cytosol)
   Genes: ATHE_RS05770 and fabF [ATHE_RS05790]

189. 12-methyl-3-oxo-tridecanoyl-ACP:NADP+ oxidoreductase (rxn05426_c0), EC 1.1.1.0
   NADPH + H+ + 12-methyl-3-oxo-tridecanoyl-ACP ⇌ NADP + 12-methyl-3-hydroxy-tridecanoyl-ACP  (cytosol)
   Genes: fabG [ATHE_RS05780]

190. CDP-glycerol:poly(glycerophosphate) glycerophosphotransferase (rxn10192_c0), EC 2.7.8.12
   45 CDPglycerol + N-Acetyl-beta-D-mannosaminyl-1,4-N-acetyl-D- glucosaminyldiphosphoundecaprenol → 45 CMP + 45 H+ + Prenol-45n teichoic acid  (cytosol)

191. Poly(glycerol-phosphate) alpha-glucosyltransferase (rxn10193_c0), EC 2.4.1.52
   45 UDP-glucose + Prenol-45n teichoic acid ⇌ 45 UDP + Prenol-45n teichoic acid-glucose substituted  (cytosol)
   Genes: ATHE_RS10375

192. D-alanine-poly(phosphoribitol) ligase (rxn10191_c0), EC 6.1.1.13
   45 ATP + 45 D-Alanine + Prenol-45n teichoic acid → 45 PPi + 45 AMP + 90 H+ + Prenol-45n teichoic acid-alanine substituted  (cytosol)

193. anteisoheptadecanoyl-UDP-glucosyltransferase (monoglucosyl) (rxn10284_c0)
   UDP-glucose + 1,2-Dianteisoheptadecanoyl-sn-glycerol → UDP + Monoglucosyl-1,2 dianteisoheptadecanoylglycerol  (cytosol)

194. anteisoheptadecanoyl-UDP-glucosyltransferase (diglucosyl) (rxn10275_c0)
   UDP-glucose + Monoglucosyl-1,2 dianteisoheptadecanoylglycerol → UDP + Diglucosyl-1,2 dianteisoheptadecanoylglycerol  (cytosol)

195. anteisoheptadecanoyl-lipoteichoic acid synthesis (n=24), linked, unsubstituted (rxn10293_c0), EC 2.7.8.12
   24 CDPglycerol + Diglucosyl-1,2 dianteisoheptadecanoylglycerol → 24 CMP + 24 H+ + Anteisoheptadecanoyllipoteichoic acid (n=24), linked, unsubstituted  (cytosol)

196. anteisoheptadecanoyl-lipoteichoic acid synthesis (n=24), linked, N-acetylglucosamine substituted (rxn10311_c0), EC 2.7.8.-
   24 UDP-N-acetylglucosamine + Anteisoheptadecanoyllipoteichoic acid (n=24), linked, unsubstituted ⇌ 24 UDP + Anteisoheptadecanoyllipoteichoic acid (n=24), linked, N-acetyl-D-glucosamine  (cytosol)
   Genes: ATHE_RS04180

197. anteisoheptadecanoyl-lipoteichoic acid synthesis (n=24), linked, glucose substituted (rxn10302_c0), EC 2.4.1.52
   24 UDP-glucose + Anteisoheptadecanoyllipoteichoic acid (n=24), linked, unsubstituted ⇌ 24 UDP + Anteisoheptadecanoyllipoteichoic acid (n=24), linked, glucose substituted  (cytosol)
   Genes: ATHE_RS10375

198. anteisoheptadecanoyl-lipoteichoic acid synthesis (n=24), unlinked, D-alanine substituted (rxn10320_c0)
   24 ATP + 24 D-Alanine + Anteisoheptadecanoyllipoteichoic acid (n=24), linked, unsubstituted → 24 PPi + 24 AMP + 48 H+ + Anteisoheptadecanoyllipoteichoic acid (n=24), linked, D-alanine substituted  (cytosol)

199. 2-octaprenyl-6-methoxyphenol hydroxylase (rxn12224_c0)
   O2 + 2-Octaprenyl-6-methoxyphenol → H2O + 2-Octaprenyl-6-methoxy-1,4-benzoquinone  (cytosol)

200. stearoyl-cardiolipin synthase (rxn10336_c0)
   2 Phosphatidylglycerol dioctadecanoyl → Glycerol + Stearoylcardiolipin (B. subtilis)  (cytosol)

201. L-serine:NAD+ oxidoreductase (deaminating) (rxn00419_c0), EC 1.4.1.7
   NADH + NH3 + H+ + Hydroxypyruvate → H2O + NAD + L-Serine  (cytosol)

202. Adenosine 3',5'-bisphosphate 3'-phosphohydrolase (rxn00137_c0), EC 3.1.3.7
   H2O + Adenosine 3-5-bisphosphate → Phosphate + AMP  (cytosol)

203. menaquinone biosynthesis protein-related (rxn04675_c0), EC 2.5.1.64, 4.1.1.71, 4.1.3.-
   2-Oxoglutarate + H+ + Isochorismate → CO2 + Pyruvate + SHCHC  (cytosol)

204. isoheptadecanoyl-UDP-glucosyltransferase (monoglucosyl) (rxn10283_c0)
   UDP-glucose + 1,2-Diisoheptadecanoyl-sn-glycerol → UDP + Monoglucosyl-1,2 diisoheptadecanoylglycerol  (cytosol)

205. isoheptadecanoyl-UDP-glucosyltransferase (diglucosyl) (rxn10274_c0)
   UDP-glucose + Monoglucosyl-1,2 diisoheptadecanoylglycerol → UDP + Diglucosyl-1,2 diisoheptadecanoylglycerol  (cytosol)

206. isoheptadecanoyl-lipoteichoic acid synthesis (n=24), linked, unsubstituted (rxn10292_c0), EC 2.7.8.12
   24 CDPglycerol + Diglucosyl-1,2 diisoheptadecanoylglycerol → 24 CMP + 24 H+ + Isoheptadecanoyllipoteichoic acid (n=24), linked, unsubstituted  (cytosol)

207. isoheptadecanoyl-lipoteichoic acid synthesis (n=24), linked, N-acetylglucosamine substituted (rxn10310_c0), EC 2.7.8.-
   24 UDP-N-acetylglucosamine + Isoheptadecanoyllipoteichoic acid (n=24), linked, unsubstituted ⇌ 24 UDP + Isoheptadecanoyllipoteichoic acid (n=24), linked, N-acetyl-D-glucosamine  (cytosol)
   Genes: ATHE_RS04180

208. isoheptadecanoyl-lipoteichoic acid synthesis (n=24), linked, glucose substituted (rxn10301_c0), EC 2.4.1.52
   24 UDP-glucose + Isoheptadecanoyllipoteichoic acid (n=24), linked, unsubstituted ⇌ 24 UDP + Isoheptadecanoyllipoteichoic acid (n=24), linked, glucose substituted  (cytosol)
   Genes: ATHE_RS10375

209. isoheptadecanoyl-lipoteichoic acid synthesis (n=24), unlinked, D-alanine substituted (rxn10319_c0)
   24 ATP + 24 D-Alanine + Isoheptadecanoyllipoteichoic acid (n=24), linked, unsubstituted → 24 PPi + 24 AMP + 48 H+ + Isoheptadecanoyllipoteichoic acid (n=24), linked, D-alanine substituted  (cytosol)

210. rxn12008 (rxn12008_c0), EC 2.5.1.-
   Isopentenyldiphosphate + all-trans-Heptaprenyl diphosphate → PPi + H+ + Farnesylfarnesylgeraniol  (cytosol)

211. stearoyl-UDP-glucosyltransferase (monoglucosyl) (rxn10282_c0)
   UDP-glucose + 1,2-Diacyl-sn-glycerol dioctadecanoyl → UDP + Monoglucosyl-1,2 distearoylglycerol  (cytosol)

212. stearoyl-UDP-glucosyltransferase (diglucosyl) (rxn10273_c0)
   UDP-glucose + Monoglucosyl-1,2 distearoylglycerol → UDP + Diglucosyl-1,2 distearoylglycerol  (cytosol)

213. stearoyl-lipoteichoic acid synthesis (n=24), linked, unsubstituted (rxn10291_c0), EC 2.7.8.12
   24 CDPglycerol + Diglucosyl-1,2 distearoylglycerol → 24 CMP + 24 H+ + Stearoyllipoteichoic acid (n=24), linked, unsubstituted  (cytosol)

214. stearoyl-lipoteichoic acid synthesis (n=24), linked, N-acetylglucosamine substituted (rxn10309_c0), EC 2.7.8.-
   24 UDP-N-acetylglucosamine + Stearoyllipoteichoic acid (n=24), linked, unsubstituted ⇌ 24 UDP + Stearoyllipoteichoic acid (n=24), linked, N-acetyl-D-glucosamine  (cytosol)
   Genes: ATHE_RS04180

215. stearoyl-lipoteichoic acid synthesis (n=24), linked, glucose substituted (rxn10300_c0), EC 2.4.1.52
   24 UDP-glucose + Stearoyllipoteichoic acid (n=24), linked, unsubstituted ⇌ 24 UDP + Stearoyllipoteichoic acid (n=24), linked, glucose substituted  (cytosol)
   Genes: ATHE_RS10375

216. stearoyl-lipoteichoic acid synthesis (n=24), unlinked, D-alanine substituted (rxn10318_c0)
   24 ATP + 24 D-Alanine + Stearoyllipoteichoic acid (n=24), linked, unsubstituted → 24 PPi + 24 AMP + 48 H+ + Stearoyllipoteichoic acid (n=24), linked, D-alanine substituted  (cytosol)

217. TECA4S (rxn10197_c0)
   H2O + 30 UDP-glucose + 30 UDP-N-acetyl-D-galactosamine → 30 UDP + 30 H+ + 30 UMP + tcam  (cytosol)

218. alpha-D-Glucose-1-phosphate:alpha-D-glucose-1-phosphate 4-alpha-D-glucosyltransferase (dephosphorylating) (rxn00703_c0), EC 2.4.1.139
   2 Phosphate + Maltose → H2O + 2 Glucose-1-phosphate  (cytosol)

219. S-Adenosyl-L-methionine hydrolase (rxn00125_c0), EC 3.3.1.2
   H+ + 5-Methylthioadenosine + L-Homoserine → H2O + S-Adenosyl-L-methionine  (cytosol)

220. Methyltransferase (rxn11944_c0), EC 2.1.1.-
   S-Adenosyl-L-methionine + Tetrahydropteroyltri-L-glutamate → S-Adenosyl-homocysteine + H+ + 5-Methyltetrahydropteroyltri-L-glutamate  (cytosol)
   Genes: metE [ATHE_RS12855]

221. 2-octaprenylphenol hydroxylase (rxn12225_c0)
   O2 + 2 2-Octaprenylphenol → 2 2-Octaprenyl-6-hydroxyphenol  (cytosol)